A KEGG organism pathway
Organism: Pseudomonas aeruginosa PAO1-VE13 (Prokaryotes > Bacteria > other Gammaproteobacteria > Pseudomonas)
The steps and any description are KEGG's general ones. This genome's genes are matched to them by orthology.

[Reaction sequence 1]
(1) D-Glucose 1-phosphate => dTDP-glucose. dTTP + D-Glucose 1-phosphate <=> Diphosphate + dTDP-glucose (R02328, EC 2.7.7.24). Catalysed by glucose-1-phosphate thymidylyltransferase: rfbA (N297_5340).
(2) dTDP-glucose => dTDP-4-oxo-6-deoxy-D-glucose. dTDP-glucose <=> dTDP-4-oxo-6-deoxy-D-glucose + H2O (R06513, EC 4.2.1.46). Catalysed by dTDP-glucose 4,6-dehydratase: rfbB (N297_5338).
(3) dTDP-4-oxo-6-deoxy-D-glucose <=> dTDP-4-dehydro-beta-L-rhamnose (R06514, EC 5.1.3.13). Catalysed by dTDP-4-dehydrorhamnose 3,5-epimerase: rfbC (N297_5341).
(4) dTDP-4-dehydro-beta-L-rhamnose => dTDP-L-rhamnose. dTDP-L-rhamnose + NADP+ <=> dTDP-4-dehydro-beta-L-rhamnose + NADPH + H+ (R02777, EC 1.1.1.133). Catalysed by dTDP-4-dehydrorhamnose reductase: N297_4199, rfbD (N297_5339).

Name of this pathway: Polyketide sugar unit biosynthesis - Pseudomonas aeruginosa PAO1-VE13
KEGG pathway paev00523
Class: Metabolism > Metabolism of terpenoids and polyketides

[Modules complete in this genome]
* dTDP-L-Rha biosynthesis, Glc-1P => dTDP-L-Rha (M00793)
